One subsystem of SRR9205708.asm1 (Gibbons-Lab/2021_microbiome_course_data), a genome-scale metabolic model of an organism or community that the file does not name: 16 reactions and 14 genes.
The model file names no subsystems; reactions are grouped by the subsystem or pathway that their identifiers have in BiGG, VMH, KEGG or MetaCyc, so a group may be only a fragment of its pathway.

reaction | equation | compartment | EC | gene rule | PMID
AAAN | Acetaldehyde + Acetyl-CoA + H+ + NADH <-> S-acetoin + CoA + NAD+ | cytosol | - | k141_51_9 | -
ACTD_1 | Diacetyl + NADH + H+ -> R Acetoin + NAD+ | cytosol | - | k141_20_3 | -
R R  butanediol dehydrogenase | R R 2 3 Butanediol + NAD+ <-> R Acetoin + H+ + NADH | cytosol | 1.1.1.4 | k141_34_61 | -
Alcohol dehydrogenase (butanol) NADP depnedent | Butanol + NADP+ -> Butanal + H+ + NADPH | cytosol | 1.1.1.-, 1.1.1.1, 1.1.1.188, 1.1.1.2, 1.1.1.21 | k141_123_46 | -
Butanol synthase | Butanal + H+ + NADH <-> 1-Butanol + NAD+ | cytosol | 1.1.1.- | k141_123_46 or k141_139_33 or k141_32_66 or k141_43_4 | -
Butanol synthase (NADPH) | Butanal + H+ + NADPH -> 1-Butanol + NADP+ | cytosol | 1.1.1.-, 1.1.1.1, 1.1.1.188, 1.1.1.2, 1.1.1.21 | k141_123_46 or k141_43_4 | -
3-HYDROXYBUTYRATE-DEHYDROGENASE-RXN | (R)-3-Hydroxybutanoate + NAD+ <-> Acetoacetate + H+ + NADH | cytosol | 1.1.1.30 | k141_100_5 | -
Butyrate kinase | ATP + Butyrate (n-C4:0) <-> ADP + Butanoyl phosphate | cytosol | 2.7.2.7 | k141_49_11 | -
Phosphate butyryltransferase | Butanoyl-CoA + Phosphate <-> Butanoyl phosphate + CoA | cytosol | 2.3.1.19 | k141_49_12 or k141_88_21 | -
3-Hydroxybutanoyl-CoA:NADP+ oxidoreductase | Acetoacetyl-CoA + H+ + NADPH <-> (S)-3-Hydroxybutanoyl-CoA + NADP+ | cytosol | 1.1.1.157, 1.1.1.35 | - | -
HCO3 equilibration reaction | CO2 + H2O <-> H+ + Bicarbonate | cytosol | 4.2.1.1 | k141_18_14 or k141_51_2 (can also be spontaneous) | -
SAOR | Diacetyl + NADH + H+ -> S-acetoin + NAD+ | cytosol | - | k141_20_3 | -
T2ECR | Crotonoyl-CoA + H+ + NADPH -> Butanoyl-CoA + NADP+ | cytosol | - | k141_19_31 | -
BNOCA | Butanoyl-CoA + H+ + NADPH -> Butanal + CoA + NADP+ | cytosol | - | k141_123_46 or k141_43_4 | -
Butyryl-coA reductase (NADH) | Butanoyl-CoA + H+ + NADH -> Butanal + CoA + NAD+ | cytosol | 1.2.1.10, 1.2.1.57, 1.2.1.87 | k141_123_46 or k141_43_4 | -
VACOAI_2 | 4 H+ + Vinylacetyl-CoA <-> Crotonyl-CoA | cytosol | - | - | -

Subsystem: Butanoate metabolism